Cardiolipin Biosynthesis CL(18:4(6Z,9Z,12Z,15Z)/16:1(9Z)/16:0/18:0) (SMP0219256)

Organism: Homo sapiens
Category: Metabolite Pathway / Metabolic

Summary
Cardiolipin (CL) is an important component of the inner mitochondrial membrane where it constitutes about 20% of the total lipid composition. It is essential for the optimal function of numerous enzymes that are involved in mitochondrial energy metabolism (Wikipedia). Cardiolipin biosynthesis occurs mainly in the mitochondria, but there also exists an alternative synthesis route for CDP-diacylglycerol that takes place in the endoplasmic reticulum. This second route may supplement this pathway. All membrane-localized enzymes are coloured dark green in the image. First, dihydroxyacetone phosphate (or glycerone phosphate) from glycolysis is used by the cytosolic enzyme glycerol-3-phosphate dehydrogenase [NAD(+)] to synthesize sn-glycerol 3-phosphate. Second, the mitochondrial outer membrane enzyme glycerol-3-phosphate acyltransferase esterifies an acyl-group to the sn-1 position of sn-glycerol 3-phosphate to form 1-acyl-sn-glycerol 3-phosphate (lysophosphatidic acid or LPA). Third, the enzyme 1-acyl-sn-glycerol-3-phosphate acyltransferase converts LPA into phosphatidic acid (PA or 1,2-diacyl-sn-glycerol 3-phosphate) by esterifying an acyl-group to the sn-2 position of the glycerol backbone. PA is then transferred to the inner mitochondrial membrane to continue cardiolipin synthesis. Fourth, magnesium-dependent phosphatidate cytidylyltransferase catalyzes the conversion of PA into CDP-diacylglycerol. Fifth, CDP-diacylglycerol--glycerol-3-phosphate 3-phosphatidyltransferase synthesizes phosphatidylglycerophosphate (PGP). Sixth, phosphatidylglycerophosphatase and protein-tyrosine phosphatase dephosphorylates PGP to form phosphatidylglycerol (PG). Last, cardiolipin synthase catalyzes the synthesis of cardiolipin by transferring a phosphatidyl group from a second CDP-diacylglycerol to PG. It requires a divalent metal cation cofactor.

Proteins
Glycerol-3-phosphate dehydrogenase [NAD(+)], cytoplasmic (GPD1, P21695); 1-Acyl-sn-glycerol-3-phosphate acyltransferase epsilon (AGPAT5, Q9NUQ2); Phosphatidate cytidylyltransferase 2 (CDS2, O95674); CDP-diacylglycerol--glycerol-3-phosphate 3-phosphatidyltransferase, mitochondrial (PGS1, Q32NB8); Phosphatidylglycerophosphatase and protein-tyrosine phosphatase 1 (PTPMT1, Q8WUK0); Cardiolipin synthase (CRLS1, Q9UJA2); Glycerol-3-phosphate acyltransferase

Genes in the diagram
GPAM

Metabolites
CDP-DG(16:0/18:0); Coenzyme A; Cytidine monophosphate; Cytidine triphosphate; Dihydroxyacetone phosphate; Glycerol 3-phosphate; Hydrogen Ion; LysoPA(18:4(6Z,9Z,12Z,15Z)/0:0); NAD; NADH; PA(18:4(6Z,9Z,12Z,15Z)/16:1(9Z)); Palmitoleyl-CoA; PG(16:0/16:0); Phosphate; Pyrophosphate; Stearidonoyl-CoA; Water

Reactions among these elements
1. Dihydroxyacetone phosphate + NADH => Glycerol 3-phosphate + NAD; enzyme: Glycerol-3-phosphate dehydrogenase [NAD(+)], cytoplasmic (GPD1)
2. Stearidonoyl-CoA + Glycerol 3-phosphate => Coenzyme A + LysoPA(18:4(6Z,9Z,12Z,15Z)/0:0); enzyme: Glycerol-3-phosphate acyltransferase (GPAM)

References
PMID 16678169, PMID 21173190, PMID 22409430, PMID 18238778, PMID 16460752, PMID 24549054, PMID 7772607, PMID 14702039, PMID 17974005